One subsystem of 821.4651 (emmamglass/PATHGENN), a genome-scale metabolic model of Phocaeicola vulgatus: 9 reactions and 13 genes.
The model file names no subsystems; reactions are grouped by the subsystem or pathway that their identifiers have in BiGG, VMH, KEGG or MetaCyc, so a group may be only a fragment of its pathway.
Gene identifiers with a prefix, such as bvu:BVU_0256, appear to be sequence matches in KEGG and can belong to other species.

1. Malate Dehydrogenase (Nad), EC 1.1.1.299, 1.1.1.37
   L-Malate + NAD <=> Oxaloacetate + NADH + H+  (cytosol)
   Genes: bvu:BVU_0256 or bvu:BVU_0462

2. Citrate Synthase, EC 2.3.3.1, 2.3.3.16, 2.3.3.3
   H2O + Acetyl-CoA + Oxaloacetate => Citrate + CoA + H+  (cytosol)
   Genes: bvu:BVU_1961

3. Aconitate Hydratase, EC 4.2.1.3, 4.2.1.4
   Citrate <=> H2O + cis-Aconitate  (cytosol)
   Genes: bvu:BVU_1959

4. Aconitate Hydratase, Cytoplasmic, Putative / Citrate Hydro-Lyase/Aconitase, Putative, EC 4.2.1.3
   cis-Aconitate + H2O <=> Isocitrate  (cytosol)
   Genes: bvu:BVU_1959

5. Isocitrate:Nadp+ Oxidoreductase, EC 1.1.1.42
   Isocitrate + NADP <=> NADPH + H+ + Oxalosuccinate  (cytosol)
   Genes: bvu:BVU_1960

6. IDH (ambiguous), EC 1.1.1.42, 4.1.1.-
   Oxalosuccinate + H+ => CO2 + 2-Oxoglutarate  (cytosol)
   Genes: bvu:BVU_1960

7. Pyruvic Carboxylase, EC 6.4.1.1
   Pyruvate + H2CO3 + ATP => ADP + Phosphate + Oxaloacetate + H+  (cytosol)
   Genes: crx:CRECT_0496 or bvu:BVU_1975 or bvu:BVU_3346

8. Complex_II, EC 1.3.5.1
   Succinate + Q <=> Fumarate + QH2  (cytosol)
   Genes: caba:SBC2_75270 or bvu:BVU_1240 or bvu:BVU_1241 or bvu:BVU_1239

9. Fumarate Hydratase, EC 4.2.1.2
   L-Malate <=> H2O + Fumarate  (cytosol)
   Genes: bvu:BVU_1859

Genes: bvu:BVU_0256, bvu:BVU_0462, crx:CRECT_0496, bvu:BVU_1975, bvu:BVU_3346, caba:SBC2_75270, bvu:BVU_1240, bvu:BVU_1241, bvu:BVU_1239, bvu:BVU_1960, bvu:BVU_1961, bvu:BVU_1859, bvu:BVU_1959

Subsystem: Citrate cycle (TCA cycle)